A KEGG organism pathway
Organism: Azoarcus olearius DQS-4 (Prokaryotes > Bacteria > Betaproteobacteria > Azoarcus)
Projected from a reference pathway through KEGG orthologs, so not all of it need apply to this organism.

Reactions:
4-Maleylacetoacetate <=> 4-Fumarylacetoacetate (R03181, EC 5.2.1.2). Catalysed by maleylacetoacetate isomerase: dqs_3821.
4-Fumarylacetoacetate => Fumarate + Acetoacetate. Acetoacetate + Fumarate <=> 4-Fumarylacetoacetate + H2O (R01364, EC 3.7.1.2). Catalysed by fumarylacetoacetate (FAA) hydrolase: dqs_3823.
Acrylamide => Acrylic acid. Acrylic acid + Ammonia <=> Acrylamide + H2O (R05551, EC 3.5.1.4). Catalysed by amidase: dqs_2487, dqs_2111.
3-Vinylcatechol => 2-Hydroxy-6-oxoocta-2,4,7-trienoate. 3-Vinylcatechol + Oxygen <=> 2-Hydroxy-6-oxoocta-2,4,7-trienoate (R05404, EC 1.13.11.2). Catalysed by catechol 2,3-dioxygenase: dqs_2582, dqs_1994, dqs_2011.
2-Hydroxy-6-oxoocta-2,4,7-trienoate => Acrylic acid + 2-Hydroxy-2,4-pentadienoate. 2-Hydroxy-6-oxoocta-2,4,7-trienoate + H2O <=> 2-Hydroxy-2,4-pentadienoate + Acrylic acid (R05362, EC 3.7.1.9). Catalysed by 2-hydroxymuconate-semialdehyde hydrolase: dqs_2123.
Phenylacetaldehyde => Phenylacetic acid. Phenylacetaldehyde + NAD+ + H2O <=> Phenylacetic acid + NADH + H+ (R02536, EC 1.2.1.39). Catalysed by phenylacetaldehyde dehydrogenase: dqs_2381, dqs_3156.
2-Phenylacetamide => Phenylacetic acid. 2-Phenylacetamide + H2O <=> Phenylacetic acid + Ammonia (R02540, EC 3.5.1.4). Catalysed by amidase: dqs_2487, dqs_2111.

Name of this pathway: Styrene degradation - Azoarcus olearius DQS-4
KEGG pathway aoa00643
Class: Metabolism > Xenobiotics biodegradation and metabolism
